A KEGG organism pathway
Organism: Roseburia intestinalis M50/1 (Prokaryotes > Bacteria > Clostridia > Roseburia)
The steps and any description are KEGG's general ones. This genome's genes are matched to them by orthology.

[Reactions]
- L-Aspartate => L-Asparagine. ATP + L-Aspartate + Ammonia <=> AMP + Diphosphate + L-Asparagine (R00483, EC 6.3.1.1). Catalysed by aspartate--ammonia ligase: ROI_13490.
- L-Asparagine => L-Aspartate. L-Asparagine + H2O <=> L-Aspartate + Ammonia (R00485, EC 3.5.1.1). Catalysed by L-asparaginase: ROI_26810.
- Dhurrin => (S)-4-Hydroxymandelonitrile. Dhurrin + H2O <=> (S)-4-Hydroxymandelonitrile + beta-D-Glucose (R10035, EC 3.2.1.21). Catalysed by beta-glucosidase: ROI_06530, ROI_27260, ROI_32360, ROI_37790, ROI_00400, ROI_00440, ROI_01160, ROI_01170; beta-glucosidase: ROI_36380.
- Glycine <=> L-Serine. 5,10-Methylenetetrahydrofolate + Glycine + H2O <=> Tetrahydrofolate + L-Serine (R00945, EC 2.1.2.1). Catalysed by glycine hydroxymethyltransferase: ROI_00800.
- Prunasin => Mandelonitrile. Prunasin + H2O <=> Mandelonitrile + D-Glucose (R02558, EC 3.2.1.21). Catalysed by beta-glucosidase: ROI_06530, ROI_27260, ROI_32360, ROI_37790, ROI_00400, ROI_00440, ROI_01160, ROI_01170; beta-glucosidase: ROI_36380.
- Amygdalin => Prunasin. Prunasin + D-Glucose <=> Amygdalin + H2O (R02985, EC 3.2.1.21). Catalysed by beta-glucosidase: ROI_06530, ROI_27260, ROI_32360, ROI_37790, ROI_00400, ROI_00440, ROI_01160, ROI_01170; beta-glucosidase: ROI_36380.
- Lotaustralin => (2R)-2-Hydroxy-2-methylbutanenitrile. Lotaustralin + H2O <=> (2R)-2-Hydroxy-2-methylbutanenitrile + beta-D-Glucose (R10039, EC 3.2.1.21). Catalysed by beta-glucosidase: ROI_06530, ROI_27260, ROI_32360, ROI_37790, ROI_00400, ROI_00440, ROI_01160, ROI_01170; beta-glucosidase: ROI_36380.
- Linamarin => Acetone cyanohydrin. Linamarin + H2O <=> Acetone cyanohydrin + beta-D-Glucose (R10040, EC 3.2.1.21). Catalysed by beta-glucosidase: ROI_06530, ROI_27260, ROI_32360, ROI_37790, ROI_00400, ROI_00440, ROI_01160, ROI_01170; beta-glucosidase: ROI_36380.

Name of this pathway: Cyanoamino acid metabolism - Roseburia intestinalis M50/1
KEGG pathway rim00460
Class: Metabolism > Metabolism of other amino acids
